One subsystem of 103621.21 (emmamglass/ProbioticsAndWomensHealth), a genome-scale metabolic model of Actinomyces urogenitalis: 21 reactions and 25 genes.
The model file names no subsystems; reactions are grouped by the subsystem or pathway that their identifiers have in BiGG, VMH, KEGG or MetaCyc, so a group may be only a fragment of its pathway.
Gene identifiers with a prefix, such as bpsa:BBU_1201, appear to be sequence matches in KEGG and can belong to other species.

reaction | equation | compartment | EC | gene rule | PMID
CobT | Dimethylbenzimidazole + Nicotinate ribonucleotide <=> Niacin + alpha-Ribazole 5'-phosphate + H+ | cytosol | 2.4.2.21 | bpsa:BBU_1201 or bpl:BURPS1106A_1037 | -
alpha-ribazole 5-phosphate phosphatase | H2O + alpha-Ribazole 5'-phosphate => alpha-Ribazole + Phosphate | cytosol | 3.1.3.73 | mid:MIP_07095 or nfa:NFA_16400 | -
S-Adenosyl-L-Methionine:Cobalt-Precorrin-5B (C1)-Methyltransferase | Cobalt-precorrin 5B + S-Adenosyl-L-methionine <=> Cobalt-precorrin 6 + S-Adenosyl-homocysteine + H+ | cytosol | 2.1.1.195 | fpra:CG447_11805 or pth:PTH_0951 | -
Uroporphyrinogen Methyltransferase | 2 S-Adenosyl-L-methionine + UroporphyrinogenIII <=> 2 S-Adenosyl-homocysteine + H+ + Precorrin 2 | cytosol | 2.1.1.107 | actn:L083_1438 | -
S-Adenosyl-L-methionine:uroporphyrin-III C-methyltransferase | Precorrin 2 + NAD <=> Sirohydrochlorin + NADH + 2 H+ | cytosol | 1.3.1.76 | actn:L083_1438 | -
Sirohydrochlorin Ferrochelatase | Fe2+ + Sirohydrochlorin <=> Siroheme + 2 H+ | cytosol | 4.99.1.4 | actn:L083_1438 | -
Anaerobic Cobalt Chelatase | Co2+ + Sirohydrochlorin <=> Cobalt-precorrin 2 + 2 H+ | cytosol | 4.99.1.3 | kal:KALB_1452 | -
(S)-4-Amino-5-oxopentanoate 4,5-aminomutase | L-Glutamate1-semialdehyde <=> 5-Aminolevulinate | cytosol | 5.4.3.8 | apre:CNX65_15855 or ard:AXF14_05385 or ckp:ckrop_1905 | -
5-Aminolevulinate hydro-lyase(adding 5-aminolevulinate and | 2 5-Aminolevulinate => Porphobilinogen + 2 H2O + H+ | cytosol | 4.2.1.24 | ard:AXF14_05390 | -
(4-[2-carboxyethyl]-3-[carboxymethyl]pyrrol-2-yl)methyltransferase (hydrolysing) | H2O + 4 Porphobilinogen => 4 NH3 + Hydroxymethylbilane | cytosol | 2.5.1.61, 4.3.1.8 | actz:CWT12_12785 | -
Hydroxymethylbilane hydro-lyase(cyclizing) | Hydroxymethylbilane <=> H2O + UroporphyrinogenIII | cytosol | 4.2.1.75 | ard:AXF14_05395 | -
Uroporphyrinogen Iii Decarboxylase | 4 H+ + UroporphyrinogenIII => 4 CO2 + CoproporphyrinogenIII | cytosol | 4.1.1.37 | air:NCTC12972_02071 | -
Coproporphyrinogen-Iii:S-Adenosyl-L-Methionine Oxidoreductase(Decarboxylating) | CoproporphyrinogenIII + 2 S-Adenosyl-L-methionine <=> 2 5'-Deoxyadenosine + 2 CO2 + 2 L-Methionine + ProtoporphyrinogenIX | cytosol | 1.3.98.3, 1.3.99.22 | sti:Sthe_2394 | -
Protoporphyrinogen Oxidase (Ppox) | 2 ProtoporphyrinogenIX + 3 O2 <=> 6 H2O + 2 Protoporphyrin | cytosol | 1.3.3.4 | lxx:Lxx01060 or actz:CWT12_12780 | -
Magnesium-protoporphyrin IX chelatase | Mg + Protoporphyrin + H2O + ATP <=> Mg-protoporphyrin IX + ADP + Phosphate + 3 H+ | cytosol | 6.6.1.1 | cde:CDHC02_1388 or mka:MK0192 | -
FCLT | Protoporphyrin + Fe2+ <=> Heme + 2 H+ | cytosol | 4.99.1.1 | air:NCTC12972_02073 or soo:FBF35_02515 | -
protoporphyrinogen IX:menaquinone oxidoreductase | ProtoporphyrinogenIX + 3 mql7 <=> Protoporphyrin + 3 Menaquinol | cytosol | 1.3.5.3 | ard:AXF14_09435 | -
adenosylcobyric acid synthase (glutamine-hydrolysing) | Adenosyl cobyrinate diamide + 4 H2O + 4 ATP + 4 L-Glutamine <=> Adenosylcobyric acid + 4 ADP + 4 Phosphate + 4 L-Glutamate + 4 H+ | cytosol | 6.3.5.10 | ops:A8A54_06190 | -
precorrin-8X methylmutase | Cobalt-precorrin 8 <=> Cobyrinate + H+ | cytosol | 5.4.1.2, 5.4.99.60 | calh:IJ00_25370 | -
Precorrin 8X 11,12-methylmutase | Precorrin 8 + 3 H+ <=> Hydrogenobyrinate | cytosol | 5.4.1.2, 5.4.99.61 | calh:IJ00_25370 | -
RXN-10642 | UroporphyrinogenI + 4 H+ => CoproporphyrinogenI + 4 CO2 | cytosol | 4.1.1.37 | air:NCTC12972_02071 | -

Genes: cde:CDHC02_1388, mka:MK0192, actn:L083_1438, kal:KALB_1452, bpsa:BBU_1201, bpl:BURPS1106A_1037, fpra:CG447_11805, pth:PTH_0951, lxx:Lxx01060, actz:CWT12_12780, apre:CNX65_15855, ard:AXF14_05385, ckp:ckrop_1905, ard:AXF14_05390, air:NCTC12972_02073, soo:FBF35_02515, mid:MIP_07095, nfa:NFA_16400, ops:A8A54_06190, ard:AXF14_05395, ard:AXF14_09435, actz:CWT12_12785, sti:Sthe_2394, calh:IJ00_25370, air:NCTC12972_02071

Subsystem: Porphyrin and chlorophyll metabolism